A KEGG organism pathway
Organism: Methanolobus psychrophilus (Prokaryotes > Archaea > Methanobacteriota > Methanolobus) (part 2 of 2)
Genes are placed on KEGG's reference pathway by orthology. The organism may not use every step.

Reaction sequence 10 (genes listed for only part of it)
Step 3: 3-Phospho-D-glyceroyl phosphate <=> D-Glyceraldehyde 3-phosphate. D-Glyceraldehyde 3-phosphate + Orthophosphate + NAD+ <=> 3-Phospho-D-glyceroyl phosphate + NADH + H+ (R01061, EC 1.2.1.59). Catalysed by glyceraldehyde-3-phosphate dehydrogenase (NAD(P)+) (phosphorylating): Mpsy_2902. Alternatively: D-Glyceraldehyde 3-phosphate + Orthophosphate + NADP+ <=> 3-Phospho-D-glyceroyl phosphate + NADPH + H+ (R01063, EC 1.2.1.59). Catalysed by glyceraldehyde-3-phosphate dehydrogenase (NAD(P)+) (phosphorylating): Mpsy_2902.
Step 4: D-Glyceraldehyde 3-phosphate <=> Glycerone phosphate (R01015, EC 5.3.1.1). Catalysed by triosephosphate isomerase (TIM): Mpsy_1424.
Step 5: D-Glyceraldehyde 3-phosphate + Glycerone phosphate <=> D-Fructose 1,6-bisphosphate. D-Fructose 1,6-bisphosphate <=> Glycerone phosphate + D-Glyceraldehyde 3-phosphate (R01068, EC 4.1.2.13). Catalysed by fructose-bisphosphate aldolase / 6-deoxy-5-ketofructose 1-phosphate synthase: Mpsy_1203; fructose-bisphosphate aldolase / 2-amino-3,7-dideoxy-D-threo-hept-6-ulosonate synthase: Mpsy_1418, Mpsy_1446.
Step 6: D-Fructose 1,6-bisphosphate <=> D-Fructose 6-phosphate. D-Fructose 1,6-bisphosphate + H2O <=> D-Fructose 6-phosphate + Orthophosphate (R00762, EC 3.1.3.11). Catalysed by fructose-1,6-bisphosphatase II: Mpsy_1189.
Step 7: D-Fructose 6-phosphate + D-Glyceraldehyde 3-phosphate <=> D-Erythrose 4-phosphate + D-Xylulose 5-phosphate. Reaction R01067. No gene is listed for this step.
Step 8: D-Erythrose 4-phosphate + Glycerone phosphate <=> Sedoheptulose 1,7-bisphosphate. Reaction R01829. No gene is listed for this step.
Step 9: From the product of step 7: D-Erythrose 4-phosphate + D-Fructose 6-phosphate <=> Sedoheptulose 7-phosphate + D-Glyceraldehyde 3-phosphate. Reaction R08575. No gene is listed for this step.
Step 10: From the product of step 8: Sedoheptulose 1,7-bisphosphate <=> Sedoheptulose 7-phosphate. Reaction R01845. No gene is listed for this step.
Step 11: Sedoheptulose 7-phosphate + D-Glyceraldehyde 3-phosphate <=> D-Ribose 5-phosphate + D-Xylulose 5-phosphate. Reaction R01641. No gene is listed for this step.
Step 12: D-Ribose 5-phosphate <=> D-Ribulose 5-phosphate. Reaction R01056 (Mpsy_0045), as in step 3 of reaction sequence 8.
Step 13: From the product of step 11: D-Xylulose 5-phosphate <=> D-Ribulose 5-phosphate. Reaction R01529. No gene is listed for this step.
Step 14: D-Ribulose 5-phosphate <=> D-Ribulose 1,5-bisphosphate. Reaction R01523. No gene is listed for this step.

Further reactions
Acetoacetyl-CoA <=> Acetyl-CoA. 2 Acetyl-CoA <=> CoA + Acetoacetyl-CoA (R00238, EC 2.3.1.9). Catalysed by acetyl-CoA C-acetyltransferase: Mpsy_1639.
Oxaloacetate + Acetyl-CoA <=> Citrate. Citrate + CoA <=> Acetyl-CoA + H2O + Oxaloacetate (R00351, EC 2.3.3.1, 2.3.3.3). Catalysed by citrate synthase: Mpsy_0127; citrate (Re)-synthase: Mpsy_1028.
2-Oxoglutarate <=> L-Glutamate. L-Glutamate + NADP+ + H2O <=> 2-Oxoglutarate + Ammonia + NADPH + H+ (R00248, EC 1.4.1.13, 1.4.1.3). Catalysed by glutamate dehydrogenase (NAD(P)+): Mpsy_0945; glutamate synthase (NADPH) small chain: Mpsy_2379.
Glycine <=> L-Serine. 5,10-Methylenetetrahydrofolate + Glycine + H2O <=> Tetrahydrofolate + L-Serine (R00945, EC 2.1.2.1). Catalysed by glycine hydroxymethyltransferase: glyA (Mpsy_1820).
D-Glycerate <=> 2-Phospho-D-glycerate. D-Glycerate + ATP <=> 2-Phospho-D-glycerate + ADP (R08572, EC 2.7.1.165). Catalysed by glycerate 2-kinase: Mpsy_1031.
2-Phospho-D-glycerate <=> Phosphoenolpyruvate. 2-Phospho-D-glycerate <=> Phosphoenolpyruvate + H2O (R00658, EC 4.2.1.11). Catalysed by enolase 1/2/3: eno (Mpsy_1274).
D-Fructose 6-phosphate <=> alpha-D-Glucose 6-phosphate. alpha-D-Glucose 6-phosphate <=> D-Fructose 6-phosphate (R13199, EC 5.3.1.9). Catalysed by glucose-6-phosphate isomerase, archaeal: Mpsy_2160.
alpha-D-Glucose 6-phosphate <=> beta-D-Glucose 6-phosphate (R02739, EC 5.3.1.9). Catalysed by glucose-6-phosphate isomerase, archaeal: Mpsy_2160.
Phenylacetic acid <=> Phenylacetyl-CoA. ATP + Phenylacetic acid + CoA <=> AMP + Diphosphate + Phenylacetyl-CoA (R02539, EC 6.2.1.30). Catalysed by phenylacetate-CoA ligase: Mpsy_0356, Mpsy_0438, Mpsy_2737.
10-Formyltetrahydrofolate <=> 5,10-Methenyltetrahydrofolate. 5,10-Methenyltetrahydrofolate + H2O <=> 10-Formyltetrahydrofolate + H+ (R01655, EC 3.5.4.9). Catalysed by methylenetetrahydrofolate dehydrogenase (NADP+) / methenyltetrahydrofolate cyclohydrolase: Mpsy_1819.
5,10-Methenyltetrahydrofolate <=> 5,10-Methylenetetrahydrofolate. 5,10-Methylenetetrahydrofolate + NADP+ <=> 5,10-Methenyltetrahydrofolate + NADPH (R01220, EC 1.5.1.5). Catalysed by methylenetetrahydrofolate dehydrogenase (NADP+) / methenyltetrahydrofolate cyclohydrolase: Mpsy_1819.
5,10-Methylenetetrahydrofolate <=> 5-Methyltetrahydrofolate. 5-Methyltetrahydrofolate + NAD+ <=> 5,10-Methylenetetrahydrofolate + NADH + H+ (R07168, EC 1.5.1.54). Catalysed by methylenetetrahydrofolate reductase (NADH): Mpsy_1816.
Acetyl-CoA + Tetrahydrofolate <=> CO + 5-Methyltetrahydrofolate. Tetrahydrofolate + Acetyl-CoA <=> 5-Methyltetrahydrofolate + CoA + CO (R10243, EC 2.1.1.258, 2.3.1.169). Catalysed by acetyl-CoA decarbonylase/synthase, CODH/ACS complex subunit delta: Mpsy_2891; acetyl-CoA decarbonylase/synthase, CODH/ACS complex subunit gamma: Mpsy_2890.
Fumarate <=> Succinate. Fumarate + Coenzyme M + Coenzyme B <=> Succinate + Coenzyme M 7-mercaptoheptanoylthreonine-phosphate heterodisulfide (R10660, EC 1.3.4.1). Catalysed by fumarate reductase (CoM/CoB) subunit B: Mpsy_1801.
(2R)-3-Sulfolactate <=> 3-Sulfopyruvate. (2R)-3-Sulfolactate + NAD+ <=> 3-Sulfopyruvate + NADH + H+ (R07136, EC 1.1.1.37). Catalysed by malate dehydrogenase: Mpsy_2157.
3-Sulfopyruvate <=> Sulfoacetaldehyde. 3-Sulfopyruvate <=> Sulfoacetaldehyde + CO2 (R05774, EC 4.1.1.79). Catalysed by sulfopyruvate decarboxylase subunit alpha: Mpsy_2149; sulfopyruvate decarboxylase subunit beta: Mpsy_2150.
Sulfoacetaldehyde <=> Coenzyme M. [Protein]-S-sulfanyl-L-cysteine + Sulfoacetaldehyde + 4 Reduced ferredoxin + 4 H+ <=> [Protein]-L-cysteine + Coenzyme M + 4 Oxidized ferredoxin (R09153, EC 2.8.1.17). Catalysed by sulfoacetaldehyde sulfurtransferase: Mpsy_2151.
D-Glyceraldehyde <=> D-Glycerate. D-Glyceraldehyde + H2O + Oxidized ferredoxin <=> D-Glycerate + H+ + Reduced ferredoxin (R08571, EC 1.2.7.5). Catalysed by aldehyde:ferredoxin oxidoreductase: Mpsy_1578.
L-Aspartate <=> 4-Phospho-L-aspartate. ATP + L-Aspartate <=> ADP + 4-Phospho-L-aspartate (R00480, EC 2.7.2.4). Catalysed by aspartate kinase: Mpsy_2178.
4-Phospho-L-aspartate <=> L-Aspartate 4-semialdehyde. L-Aspartate 4-semialdehyde + Orthophosphate + NADP+ <=> 4-Phospho-L-aspartate + NADPH + H+ (R02291, EC 1.2.1.11). Catalysed by aspartate-semialdehyde dehydrogenase: Mpsy_1929.
D-Fructose 6-phosphate <=> D-Fructose 1,6-bisphosphate. ATP + D-Fructose 6-phosphate <=> ADP + D-Fructose 1,6-bisphosphate (R00756, EC 2.7.1.11). Catalysed by 6-phosphofructokinase 2: Mpsy_0697.
3'-Phosphoadenylyl sulfate <=> Sulfite. Thioredoxin + 3'-Phosphoadenylyl sulfate <=> Thioredoxin disulfide + Sulfite + Adenosine 3',5'-bisphosphate (R02021, EC 1.8.4.8). Catalysed by phosphoadenosine phosphosulfate reductase: Mpsy_1635, Mpsy_2380.
Methanol <=> 2-(Methylthio)ethanesulfonate. Methanol + Coenzyme M <=> 2-(Methylthio)ethanesulfonate + H2O (R09098, EC 2.1.1.246, 2.1.1.90). Catalysed by methanol---5-hydroxybenzimidazolylcobamide Co-methyltransferase: Mpsy_0909, Mpsy_3036; [methyl-Co(III) methanol/glycine betaine-specific corrinoid protein]:coenzyme M methyltransferase: Mpsy_0341, Mpsy_0911; methanol corrinoid protein: Mpsy_0908, Mpsy_3032, Mpsy_3035.
(Z)-But-2-ene-1,2,3-tricarboxylate <=> (2S,3R)-3-Hydroxybutane-1,2,3-tricarboxylate. (2S,3R)-3-Hydroxybutane-1,2,3-tricarboxylate <=> (Z)-But-2-ene-1,2,3-tricarboxylate + H2O (R04425, EC 4.2.1.99). Catalysed by aconitate hydratase A / 2-methylisocitrate dehydratase: Mpsy_0128.
Acetate <=> Acetyl-CoA. ATP + Acetate + CoA <=> ADP + Acetyl-CoA + Orthophosphate (R00229, EC 6.2.1.13). Catalysed by acetate---CoA ligase (ADP-forming): Mpsy_1182.
Acetylene <=> Ethylene. Acetylene + Reduced ferredoxin + 2 H+ + ATP + H2O <=> Ethylene + Oxidized ferredoxin + ADP + Orthophosphate (R05496, EC 1.18.6.1). Catalysed by nitrogenase molybdenum-iron protein alpha chain: nifD (Mpsy_1344); nitrogenase iron protein NifH: nifH (Mpsy_1341); nitrogenase molybdenum-iron protein beta chain: nifK (Mpsy_1345).
Glycolate <=> Glyoxylate. Glycolate + Oxygen <=> Glyoxylate + Hydrogen peroxide (R00475, EC 1.1.3.15). Catalysed by glycolate dehydrogenase FAD-linked subunit: Mpsy_1800.
Glycolate <=> Glyoxylate. Glycolate + Acceptor <=> Glyoxylate + Reduced acceptor (R00476, EC 1.1.99.14). Catalysed by glycolate dehydrogenase FAD-linked subunit: Mpsy_1800.
Pyruvate <=> Phosphoenolpyruvate. ATP + Pyruvate <=> ADP + Phosphoenolpyruvate (R00200, EC 2.7.1.40). Catalysed by pyruvate kinase: Mpsy_1041.
Phosphoenolpyruvate <=> Enolpyruvoyl-2-diphospho-5'-guanosine. Phosphoenolpyruvate + GTP <=> Enolpyruvoyl-2-diphospho-5'-guanosine + Diphosphate (R12646, EC 2.7.7.105). Catalysed by 2-phospho-L-lactate/phosphoenolpyruvate guanylyltransferase: Mpsy_2556.
Enolpyruvoyl-2-diphospho-5'-guanosine + 7,8-Didemethyl-8-hydroxy-5-deazariboflavin <=> Dehydro coenzyme F420-0. Enolpyruvoyl-2-diphospho-5'-guanosine + 7,8-Didemethyl-8-hydroxy-5-deazariboflavin <=> GMP + Dehydro coenzyme F420-0 (R12648, EC 2.7.8.28). Catalysed by LPPG:FO 2-phospho-L-lactate transferase: Mpsy_2105.
L-Glutamate <=> L-Glutamine. 2 L-Glutamate + NADP+ <=> L-Glutamine + 2-Oxoglutarate + NADPH + H+ (R00114, EC 1.4.1.13). Catalysed by glutamate synthase (NADPH) small chain: Mpsy_2379.
L-Glutamate <=> 2-Oxoglutarate. L-Glutamate + NAD+ + H2O <=> 2-Oxoglutarate + Ammonia + NADH + H+ (R00243, EC 1.4.1.3). Catalysed by glutamate dehydrogenase (NAD(P)+): Mpsy_0945.
L-Glutamate <=> L-Glutamyl-tRNA(Glu). tRNA(Glu) + L-Glutamate + ATP <=> L-Glutamyl-tRNA(Glu) + Diphosphate + AMP (R05578, EC 6.1.1.17). Catalysed by glutamyl-tRNA synthetase: gltX (Mpsy_2659).
L-Glutamyl-tRNA(Glu) <=> (S)-4-Amino-5-oxopentanoate. L-Glutamyl-tRNA(Glu) + NADPH + H+ <=> (S)-4-Amino-5-oxopentanoate + tRNA(Glu) + NADP+ (R04109, EC 1.2.1.70). Catalysed by glutamyl-tRNA reductase: hemA (Mpsy_2490).
(S)-4-Amino-5-oxopentanoate <=> 5-Aminolevulinate. 5-Aminolevulinate <=> (S)-4-Amino-5-oxopentanoate (R02272, EC 5.4.3.8). Catalysed by glutamate-1-semialdehyde 2,1-aminomutase: Mpsy_2488.
5-Aminolevulinate <=> Porphobilinogen. 2 5-Aminolevulinate <=> Porphobilinogen + 2 H2O (R00036, EC 4.2.1.24). Catalysed by porphobilinogen synthase: Mpsy_2489.
Porphobilinogen <=> Hydroxymethylbilane. 4 Porphobilinogen + H2O <=> Hydroxymethylbilane + 4 Ammonia (R00084, EC 2.5.1.61). Catalysed by hydroxymethylbilane synthase: Mpsy_2487.
Hydroxymethylbilane <=> Uroporphyrinogen III. Hydroxymethylbilane <=> Uroporphyrinogen III + H2O (R03165, EC 4.2.1.75). Catalysed by uroporphyrinogen-III synthase: Mpsy_2535, hemD (Mpsy_2709).
Uroporphyrinogen III <=> Precorrin 2. 2 S-Adenosyl-L-methionine + Uroporphyrinogen III <=> 2 S-Adenosyl-L-homocysteine + Precorrin 2 (R03194, EC 2.1.1.107). Catalysed by uroporphyrin-III C-methyltransferase: Mpsy_2708.
Isocitrate <=> 2-Oxoglutarate. Isocitrate + NAD+ <=> 2-Oxoglutarate + CO2 + NADH + H+ (R00709, EC 1.1.1.41). Catalysed by isocitrate dehydrogenase (NAD+): Mpsy_1029.
3-Phospho-D-glycerate <=> 3-Phosphonooxypyruvate. 3-Phospho-D-glycerate + NAD+ <=> 3-Phosphonooxypyruvate + NADH + H+ (R01513, EC 1.1.1.95). Catalysed by D-3-phosphoglycerate dehydrogenase / 2-oxoglutarate reductase: Mpsy_0873.
D-Fructose 6-phosphate <=> D-Fructose 1,6-bisphosphate. ADP + D-Fructose 6-phosphate <=> AMP + D-Fructose 1,6-bisphosphate (R05805, EC 2.7.1.146). Catalysed by ADP-dependent phosphofructokinase/glucokinase: Mpsy_1159, Mpsy_1160.
D-Ribose 5-phosphate <=> 5-Phospho-alpha-D-ribose 1-diphosphate. ATP + D-Ribose 5-phosphate <=> AMP + 5-Phospho-alpha-D-ribose 1-diphosphate (R01049, EC 2.7.6.1). Catalysed by ribose-phosphate pyrophosphokinase: Mpsy_1614.
L-Lysine <=> (2R,3R)-3-Methylornithine (R10010, EC 5.4.99.58). Catalysed by methylornithine synthase: bioB (Mpsy_1722).
(2R,3R)-3-Methylornithine + L-Lysine <=> (2R,3R)-3-Methylornithinyl-N6-lysine. L-Lysine + (2R,3R)-3-Methylornithine + ATP <=> (2R,3R)-3-Methylornithinyl-N6-lysine + Products of ATP breakdown (R10011, EC 6.3.2.59). Catalysed by 3-methylornithine--L-lysine ligase: Mpsy_1723.
(2R,3R)-3-Methylornithinyl-N6-lysine <=> (2R,3R)-3-Methylglutamyl-5-semialdehyde-N6-lysine. (2R,3R)-3-Methylornithinyl-N6-lysine + NAD+ + H2O <=> (2R,3R)-3-Methylglutamyl-5-semialdehyde-N6-lysine + Ammonia + NADH + H+ (R10012, EC 1.4.1.-). Catalysed by 3-methylornithyl-N6-L-lysine dehydrogenase: Mpsy_1724.
L-Serine <=> O-Acetyl-L-serine. L-Serine + Acetyl-CoA <=> O-Acetyl-L-serine + CoA (R00586, EC 2.3.1.30). Catalysed by serine O-acetyltransferase: Mpsy_1741, Mpsy_2405.
Hydrogen sulfide + O-Acetyl-L-serine <=> Acetate + L-Cysteine. O-Acetyl-L-serine + Hydrogen sulfide <=> L-Cysteine + Acetate (R00897, EC 2.5.1.47). Catalysed by cysteine synthase: Mpsy_1740.
L-Serine <=> 5,10-Methylenetetrahydromethanopterin. L-Serine + 5,6,7,8-Tetrahydromethanopterin <=> 5,10-Methylenetetrahydromethanopterin + Glycine + H2O (R09099, EC 2.1.2.1). Catalysed by glycine hydroxymethyltransferase: glyA.
2-Phospho-D-glycerate <=> 3-Phospho-D-glycerate (R01518, EC 5.4.2.12). Catalysed by 2,3-bisphosphoglycerate-independent phosphoglycerate mutase: Mpsy_0213, Mpsy_1562; 2,3-bisphosphoglycerate-independent phosphoglycerate mutase: Mpsy_2177.
alpha-D-Glucose 6-phosphate <=> beta-D-Fructose 6-phosphate (R02740, EC 5.3.1.9). Catalysed by glucose-6-phosphate isomerase, archaeal: Mpsy_2160.
4-Hydroxybenzoate <=> Phenol. 4-Hydroxybenzoate <=> Phenol + CO2 (R01238, EC 4.1.1.61). Catalysed by flavin prenyltransferase: Mpsy_2102.
Formate <=> CO2. Formate + Coenzyme F420 <=> CO2 + Reduced coenzyme F420 (R10797, EC 1.17.98.3). Catalysed by formate dehydrogenase (coenzyme F420) beta subunit: Mpsy_2943; formate dehydrogenase (coenzyme F420) alpha subunit: Mpsy_2944.
Formylmethanofuran <=> Formate. Formylmethanofuran + H2O <=> Formate + Methanofuran (R08060, EC 1.2.7.12). Catalysed by formylmethanofuran dehydrogenase subunit A: fmdA; formylmethanofuran dehydrogenase subunit B: Mpsy_2757, Mpsy_2957; formylmethanofuran dehydrogenase subunit C: Mpsy_2759; formylmethanofuran dehydrogenase subunit D: Mpsy_2758, Mpsy_2958; 4Fe-4S ferredoxin: Mpsy_2761, Mpsy_2950; 4Fe-4S ferredoxin: Mpsy_2956; formylmethanofuran dehydrogenase subunit E: Mpsy_2441.
Links Coenzyme M + 5-Methyl-H4SPT and 2-(Methylthio)ethanesulfonate + Tetrahydrosarcinapterin. 5-Methyl-H4SPT + Coenzyme M + 2 Sodium cation(side 1) <=> Tetrahydrosarcinapterin + 2-(Methylthio)ethanesulfonate + 2 Sodium cation(side 2) (R12291, EC 7.2.1.4). Catalysed by tetrahydromethanopterin S-methyltransferase subunit A: Mpsy_0233, Mpsy_2185; tetrahydromethanopterin S-methyltransferase subunit B: Mpsy_2186; tetrahydromethanopterin S-methyltransferase subunit C: Mpsy_2187; tetrahydromethanopterin S-methyltransferase subunit D: Mpsy_2188; tetrahydromethanopterin S-methyltransferase subunit E: Mpsy_2189; tetrahydromethanopterin S-methyltransferase subunit F: Mpsy_2184; tetrahydromethanopterin S-methyltransferase subunit G: Mpsy_2183; tetrahydromethanopterin S-methyltransferase subunit H: Mpsy_2182.
Formaldehyde <=> 5,10-Methylenetetrahydromethanopterin. 5,6,7,8-Tetrahydromethanopterin + Formaldehyde <=> 5,10-Methylenetetrahydromethanopterin + H2O (R08058, EC 4.2.1.147). Catalysed by bifunctional enzyme Fae/Hps: Mpsy_1425.
Coenzyme F420 <=> Reduced coenzyme F420. Coenzyme F420 + Hydrogen <=> Reduced coenzyme F420 (R03025, EC 1.12.98.1). Catalysed by coenzyme F420 hydrogenase subunit beta: Mpsy_1310, Mpsy_1371.
Coenzyme F420 <=> Coenzyme F420-3. ATP + Coenzyme F420 + L-Glutamate <=> ADP + Coenzyme F420-3 + Orthophosphate (R09401, EC 6.3.2.32). Catalysed by gamma-F420-2:alpha-L-glutamate ligase: rimK (Mpsy_2134).
L-Aspartate 4-semialdehyde <=> (2S,4S)-4-Hydroxy-2,3,4,5-tetrahydrodipicolinate. L-Aspartate 4-semialdehyde + Pyruvate <=> (2S,4S)-4-Hydroxy-2,3,4,5-tetrahydrodipicolinate + H2O (R10147, EC 4.3.3.7). Catalysed by 4-hydroxy-tetrahydrodipicolinate synthase: Mpsy_1400.
Ammonia <=> L-Glutamine. ATP + L-Glutamate + Ammonia <=> ADP + Orthophosphate + L-Glutamine (R00253, EC 6.3.1.2). Catalysed by glutamine synthetase: Mpsy_1369, Mpsy_1375.
Nitrogen <=> Ammonia. 16 ATP + Nitrogen + 8 Reduced ferredoxin + 8 H+ + 16 H2O <=> 16 Orthophosphate + 16 ADP + 8 Oxidized ferredoxin + 2 Ammonia + Hydrogen (R05185, EC 1.18.6.1). Catalysed by nitrogenase molybdenum-iron protein alpha chain: nifD; nitrogenase iron protein NifH: nifH; nitrogenase molybdenum-iron protein beta chain: nifK.
UDP-glucose <=> UDP-glucuronate. UDP-glucose + H2O + 2 NAD+ <=> UDP-glucuronate + 2 NADH + 2 H+ (R00286, EC 1.1.1.22). Catalysed by UDPglucose 6-dehydrogenase: Mpsy_1841.
O-Phospho-L-serine <=> L-Serine. O-Phospho-L-serine + H2O <=> L-Serine + Orthophosphate (R00582, EC 3.1.3.3). Catalysed by phosphoserine phosphatase: Mpsy_1460.
D-Fructose 1-phosphate <=> Glycerone phosphate. D-Fructose 1-phosphate <=> Glycerone phosphate + D-Glyceraldehyde (R02568, EC 4.1.2.13). Catalysed by fructose-bisphosphate aldolase / 6-deoxy-5-ketofructose 1-phosphate synthase: Mpsy_1203; fructose-bisphosphate aldolase / 2-amino-3,7-dideoxy-D-threo-hept-6-ulosonate synthase: Mpsy_1418, Mpsy_1446.
beta-D-Glucose <=> beta-D-Glucose 6-phosphate. beta-D-Glucose + ADP <=> beta-D-Glucose 6-phosphate + AMP (R09086, EC 2.7.1.147). Catalysed by ADP-dependent phosphofructokinase/glucokinase: Mpsy_1159, Mpsy_1160.
alpha-D-Glucose <=> alpha-D-Glucose 6-phosphate. alpha-D-Glucose + ADP <=> alpha-D-Glucose 6-phosphate + AMP (R09085, EC 2.7.1.147). Catalysed by ADP-dependent phosphofructokinase/glucokinase: Mpsy_1159, Mpsy_1160.
D-Glucose 1-phosphate <=> alpha-D-Glucose 6-phosphate (R00959, EC 5.4.2.2). Catalysed by phosphomannomutase / phosphoglucomutase: Mpsy_2076.
Benzoyl phosphate <=> Benzoate. Benzoyl phosphate + H2O <=> Benzoate + Orthophosphate (R01421, EC 3.6.1.7). Catalysed by acylphosphatase: Mpsy_2383.
O-Phospho-L-homoserine <=> L-Threonine. O-Phospho-L-homoserine + H2O <=> L-Threonine + Orthophosphate (R01466, EC 4.2.3.1). Catalysed by threonine synthase: Mpsy_0334.
L-Homoserine <=> L-Aspartate 4-semialdehyde. L-Homoserine + NAD+ <=> L-Aspartate 4-semialdehyde + NADH + H+ (R01773, EC 1.1.1.3). Catalysed by homoserine dehydrogenase: Mpsy_0818.
L-Homoserine <=> L-Aspartate 4-semialdehyde. L-Homoserine + NADP+ <=> L-Aspartate 4-semialdehyde + NADPH + H+ (R01775, EC 1.1.1.3). Catalysed by homoserine dehydrogenase: Mpsy_0818.
L-Homoserine <=> O-Succinyl-L-homoserine. Succinyl-CoA + L-Homoserine <=> CoA + O-Succinyl-L-homoserine (R01777, EC 2.3.1.46). Catalysed by homoserine O-acetyltransferase/O-succinyltransferase: Mpsy_0121.
meso-2,6-Diaminoheptanedioate <=> L-Lysine. meso-2,6-Diaminoheptanedioate <=> L-Lysine + CO2 (R00451, EC 4.1.1.20). Catalysed by diaminopimelate decarboxylase: Mpsy_0076.
L-Fuculose 1-phosphate <=> (S)-Lactaldehyde + Glycerone phosphate. L-Fuculose 1-phosphate <=> Glycerone phosphate + (S)-Lactaldehyde (R02262, EC 4.1.2.17). Catalysed by L-fuculose-phosphate aldolase: Mpsy_2317.
2,3,4,5-Tetrahydrodipicolinate <=> (2S,4S)-4-Hydroxy-2,3,4,5-tetrahydrodipicolinate. 2,3,4,5-Tetrahydrodipicolinate + NAD+ + H2O <=> (2S,4S)-4-Hydroxy-2,3,4,5-tetrahydrodipicolinate + NADH + H+ (R04198, EC 1.17.1.8). Catalysed by 4-hydroxy-tetrahydrodipicolinate reductase: Mpsy_1399.
2,3,4,5-Tetrahydrodipicolinate <=> (2S,4S)-4-Hydroxy-2,3,4,5-tetrahydrodipicolinate. 2,3,4,5-Tetrahydrodipicolinate + NADP+ + H2O <=> (2S,4S)-4-Hydroxy-2,3,4,5-tetrahydrodipicolinate + NADPH + H+ (R04199, EC 1.17.1.8). Catalysed by 4-hydroxy-tetrahydrodipicolinate reductase: Mpsy_1399.
N-Succinyl-LL-2,6-diaminoheptanedioate <=> N-Succinyl-2-L-amino-6-oxoheptanedioate. N-Succinyl-LL-2,6-diaminoheptanedioate + 2-Oxoglutarate <=> N-Succinyl-2-L-amino-6-oxoheptanedioate + L-Glutamate (R04475, EC 2.6.1.17). Catalysed by acetylornithine/N-succinyldiaminopimelate aminotransferase: Mpsy_2324.
2,4-Diamino-6-nitrotoluene <=> 2,4-Diamino-6-hydroxylaminotoluene (R08034, EC 1.2.7.1, 1.2.7.4). Catalysed by pyruvate ferredoxin oxidoreductase alpha subunit: Mpsy_1765; pyruvate ferredoxin oxidoreductase beta subunit: Mpsy_1764; pyruvate ferredoxin oxidoreductase delta subunit: Mpsy_1766; pyruvate ferredoxin oxidoreductase gamma subunit: Mpsy_1767; anaerobic carbon-monoxide dehydrogenase catalytic subunit: Mpsy_0694.

Other genes on the map
Mpsy_1330: ABC transporter-like protein [K00400]
Mpsy_1574: ABC transporter [K00400]
Mpsy_0830: methyl-coenzyme M reductase I operon protein C [K03421]
Mpsy_0831: methyl-coenzyme M reductase, protein D [K03422]
Mpsy_2527: cupin 2 domain-containing protein [K26933; EC 4.2.99.25]

Name of this pathway: Microbial metabolism in diverse environments - Methanolobus psychrophilus
KEGG pathway mpy01120

Modules complete in this genome
Methanogenesis, methanol => methane (M00356)
Methanogenesis, acetate => methane (M00357)
F420 biosynthesis, archaea (M00378)
Acetyl-CoA pathway, CO2 => acetyl-CoA (M00422)
Methanogenesis, methylamine/dimethylamine/trimethylamine => methane (M00563)
2-Oxocarboxylic acid chain extension, 2-oxoglutarate => 2-oxoadipate => 2-oxopimelate => 2-oxosuberate (M00608)
Methanogenesis, CO2 => methane (M00567)
Pentose phosphate pathway, archaea, fructose-6P => ribose-5P (M00580)
Nitrogen fixation, nitrogen => ammonia (M00175)
Coenzyme F430 biosynthesis, sirohydrochlorin => coenzyme F430 (M00836)

Related pathways
Glycolysis / Gluconeogenesis; Citrate cycle (TCA cycle); Pentose phosphate pathway; Fructose and mannose metabolism; Ascorbate and aldarate metabolism; Purine metabolism; Glycine, serine and threonine metabolism; Lysine biosynthesis; Lysine degradation; Tyrosine metabolism; Phenylalanine metabolism; Inositol phosphate metabolism; Pyruvate metabolism; Aminobenzoate degradation; Glyoxylate and dicarboxylate metabolism; Nitrotoluene degradation; Methane metabolism; Carbon fixation by Calvin cycle; Other carbon fixation pathways; Vitamin B6 metabolism; Nicotinate and nicotinamide metabolism; Nitrogen metabolism; Sulfur metabolism
